Pantothenate and CoA biosynthesis in an organism or community that the file does not name
Subsystem of cv_C_griseus (natJimenez/eukaryo_methods), a genome-scale metabolic model of an organism or community that the file does not name. It holds 6 reactions and 6 genes.
The model file names no subsystems; reactions are grouped by the subsystem or pathway that their identifiers have in BiGG, VMH, KEGG or MetaCyc, so a group may be only a fragment of its pathway.

1. 2-dehydropantoate 2-reductase (MNXR97779), EC 1.1.1.169
   2-Dehydropantoate + H+ + NADPH → NADP+ + (R)-Pantoate  (cytosol)

2. Pantothenate kinase (MNXR103050), EC 2.7.1.33
   ATP + (R)-Pantothenate → D-4'-Phosphopantothenate + ADP + H+  (cytosol)
   Genes: EGW00740_1 or EGW03589_1

3. 4'-Phosphopantothenate:L-cysteine ligase (MNXR103119), EC 6.3.2.5
   D-4'-Phosphopantothenate + ATP + L-Cysteine → N-((R)-4-Phosphopantothenoyl)-L-cysteine + AMP + H+ + Diphosphate  (cytosol)
   Genes: EGW10661_1

4. Phosphopantothenoylcysteine decarboxylase (MNXR103098), EC 4.1.1.36
   N-((R)-4-Phosphopantothenoyl)-L-cysteine + H+ → CO2 + Pantetheine 4'-phosphate  (cytosol)
   Genes: EGW04011_1

5. Pantetheine-phosphate adenylyltransferase (MNXR190696), EC 2.7.7.3
   ATP + H+ + Pantetheine 4'-phosphate → Dephospho-CoA + Diphosphate  (cytosol)
   Genes: EGW08047_1

6. Dephospho-CoA kinase (MNXR190944), EC 2.7.1.24
   ATP + Dephospho-CoA → ADP + CoA + H+  (cytosol)
   Genes: EGW08047_1 or EGW08199_1

Genes: EGW08047_1, EGW08199_1, EGW00740_1, EGW03589_1, EGW04011_1, EGW10661_1